Cardiolipin Biosynthesis CL(a-13:0/15:0/a-21:0/i-21:0) (SMP0311311)

Organism: Mus musculus
Category: Metabolite Pathway / Metabolic

Description
Cardiolipin (CL) is an important component of the inner mitochondrial membrane where it constitutes about 20% of the total lipid composition. It is essential for the optimal function of numerous enzymes that are involved in mitochondrial energy metabolism (Wikipedia). Cardiolipin biosynthesis occurs mainly in the mitochondria, but there also exists an alternative synthesis route for CDP-diacylglycerol that takes place in the endoplasmic reticulum. This second route may supplement this pathway. All membrane-localized enzymes are coloured dark green in the image. First, dihydroxyacetone phosphate (or glycerone phosphate) from glycolysis is used by the cytosolic enzyme glycerol-3-phosphate dehydrogenase [NAD(+)] to synthesize sn-glycerol 3-phosphate. Second, the mitochondrial outer membrane enzyme glycerol-3-phosphate acyltransferase esterifies an acyl-group to the sn-1 position of sn-glycerol 3-phosphate to form 1-acyl-sn-glycerol 3-phosphate (lysophosphatidic acid or LPA). Third, the enzyme 1-acyl-sn-glycerol-3-phosphate acyltransferase converts LPA into phosphatidic acid (PA or 1,2-diacyl-sn-glycerol 3-phosphate) by esterifying an acyl-group to the sn-2 position of the glycerol backbone. PA is then transferred to the inner mitochondrial membrane to continue cardiolipin synthesis. Fourth, magnesium-dependent phosphatidate cytidylyltransferase catalyzes the conversion of PA into CDP-diacylglycerol. Fifth, CDP-diacylglycerol--glycerol-3-phosphate 3-phosphatidyltransferase synthesizes phosphatidylglycerophosphate (PGP). Sixth, phosphatidylglycerophosphatase and protein-tyrosine phosphatase dephosphorylates PGP to form phosphatidylglycerol (PG). Last, cardiolipin synthase catalyzes the synthesis of cardiolipin by transferring a phosphatidyl group from a second CDP-diacylglycerol to PG. It requires a divalent metal cation cofactor.

Proteins
Glycerol-3-phosphate dehydrogenase [NAD(+)], cytoplasmic (Gpd1, P13707); Glycerol-3-phosphate dehydrogenase [NAD(+)], cytoplasmic (Gpd1, Q5DTS5); 1-Acyl-sn-glycerol-3-phosphate acyltransferase epsilon (Agpat5, Q9D1E8); 1-acyl-sn-glycerol-3-phosphate acyltransferase epsilon (Agpat5, Q8CGN6); Phosphatidate cytidylyltransferase 2 (Cds2, Q99L43); Phosphatidate cytidylyltransferase 2 (Cds2, Q6NSU1); CDP-diacylglycerol--glycerol-3-phosphate 3-phosphatidyltransferase, mitochondrial (Pgs1, Q8BHF7); CDP-diacylglycerol--glycerol-3-phosphate 3-phosphatidyltransferase, mitochondrial (Pgs1, Q8R4R7); Phosphatidylglycerophosphatase and protein-tyrosine phosphatase 1 (Ptpmt1, Q66GT5); Phosphatidylglycerophosphatase and protein-tyrosine phosphatase 1 (Ptpmt1, Q9D622); Glycerol-3-phosphate acyltransferase; Cardiolipin synthase

Genes in the diagram
Gpam, Crls1

Metabolites
Anteisotridecanoyl-CoA; CDP-DG(a-21:0/i-21:0); Coenzyme A; Cytidine monophosphate; Cytidine triphosphate; Dihydroxyacetone phosphate; Glycerol 3-phosphate; Hydrogen Ion; LysoPA(a-13:0/0:0); NAD; NADH; Pentadecanoyl-CoA; PG(16:0/16:0); Phosphate; Pyrophosphate; Water

Reactions among these elements
1. Dihydroxyacetone phosphate + NADH => Glycerol 3-phosphate + NAD; enzyme: Glycerol-3-phosphate dehydrogenase [NAD(+)], cytoplasmic (Gpd1)
2. Anteisotridecanoyl-CoA + Glycerol 3-phosphate => Coenzyme A + LysoPA(a-13:0/0:0); enzyme: Glycerol-3-phosphate acyltransferase

References
PMID 3027100, PMID 3755721, PMID 3015943, PMID 1721057, PMID 16682971, PMID 16141072